One subsystem of MegaModel for ASV00074;seqs=453649;samples=728 from 1 members (ModelSEED/MicrobiomeNotebooks), a genome-scale metabolic model of Lachnospiraceae bacterium 5_1_63FAA: 4 reactions and 5 genes.
The model file names no subsystems; reactions are grouped by the subsystem or pathway that their identifiers have in BiGG, VMH, KEGG or MetaCyc, so a group may be only a fragment of its pathway.

- 5-amino-1-(5-phospho-D-ribosyl)imidazole + S-Adenosyl-L-methionine => carbon monoxide + 4-Amino-2-methyl-5-phosphomethylpyrimidine + 5-Deoxyadenosine + Formate + 2 H+ + L-methionine in the cytosol. 4-amino-2-methyl-5-phosphomethylpyrimidine synthetase, encoded by 658089.3.2385_16.peg.
- Adenylyl-[ThiS protein] + S-sulfanylcysteine-[IscS protein] + NADPH <=> HS-[IscS protein] + AMP + NADP+ + Thiocarboxy-[ThiS protein] in the cytosol. tRNA uracil 4-sulfurtransferase, encoded by 658089.3.786_21.peg.
- Thiocarboxy-[ThiS protein] + 1-deoxy-D-xylulose 5-phosphate + Iminoglycine <=> 2-[(2R,5Z)-2-Carboxy-4-methylthiazol-5(2H)-ylidene]ethyl phosphate + 2 H2O + H+ + [ThiS protein] in the cytosol. Thiazole synthase, encoded by 658089.3.935.peg.
- 4-Methyl-5-[2-(phosphonooxy)ethyl]-1,3-thiazole-2-carboxylate + 2-Methyl-4-amino-5-hydroxymethylpyrimidine diphosphate + 2 H+ <=> CO2 + Diphosphate + Thiamin monophosphate in the cytosol. Thiamine-phosphate diphosphorylase, encoded by 658089.3.55_5.peg or 658089.3.903_5.peg.

Subsystem: Cofactor biosynthesis: Thiamine (B1)